One subsystem of 1307.4627 (emmamglass/PATHGENN), a genome-scale metabolic model of Streptococcus suis: 13 reactions and 10 genes.
The model file names no subsystems; reactions are grouped by the subsystem or pathway that their identifiers have in BiGG, VMH, KEGG or MetaCyc, so a group may be only a fragment of its pathway.
The model names genes by KEGG entries, such as ssq:SSUD9_0970. These are probably homologs, not this organism's own genes.

1. Tyrosine Transaminase, EC 2.6.1.1, 2.6.1.5, 2.6.1.57
   L-Tyrosine + 2-Oxoglutarate ⇌ p-hydroxyphenylpyruvate + L-Glutamate  (cytosol)
   Genes: ssq:SSUD9_0970 or tna:CTN_1319 or mdv:C5Q96_00430

2. R05614, EC 2.1.1.64
   2-Octaprenyl-3-methyl-5-hydroxy-6-methoxy-1,4-benzoquinone + S-Adenosyl-L-methionine ⇌ Ubiquinone-8 + S-Adenosyl-homocysteine + 3 H+  (cytosol)
   Genes: azo:azo2673 or oat:OAN307_c45120

3. S-Adenosyl-L-Methionine:3-(All-Trans-Octaprenyl)Benzene-1,2-Diol 2-O-Methyltransferase, EC 2.1.1.222
   2-Octaprenyl-6-hydroxyphenol + S-Adenosyl-L-methionine ⇌ 2-Octaprenyl-6-methoxyphenol + S-Adenosyl-homocysteine + H+  (cytosol)
   Genes: azo:azo2673 or oat:OAN307_c45120

4. S-Adenosyl-L-Methionine:3-Polyprenylcatechol 1-O-Methyltransferase;, EC 2.1.1.-, 2.1.1.222
   3-Polyprenylcatechol + S-Adenosyl-L-methionine ⇌ 2-Polyprenyl-6-methoxyphenol + S-Adenosyl-homocysteine + H+  (cytosol)
   Genes: azo:azo2673 or oat:OAN307_c45120

5. R08781, EC 2.1.1.114, 2.1.1.64
   2-Polyprenyl-3-methyl-5-hydroxy-6-methoxy-1,4-benzoquinone + S-Adenosyl-L-methionine ⇌ Q + S-Adenosyl-homocysteine  (cytosol)
   Genes: azo:azo2673 or oat:OAN307_c45120

6. R08774, EC 2.1.1.201
   2-Polyprenyl-6-methoxy-1,4-benzoquinone + S-Adenosyl-L-methionine ⇌ 2-Polyprenyl-3-methyl-6-methoxy-1,4-benzoquinone + S-Adenosyl-homocysteine + H+  (cytosol)
   Genes: scw:TU94_03795 or stha:NCTC11429_04993

7. S-Adenosyl-L-Methione:Demethylmenaquinone Methyltransferase, EC 2.1.1.163
   S-Adenosyl-L-methionine + 2dmmq7 ⇌ S-Adenosyl-homocysteine + H+ + mql7  (cytosol)
   Genes: scw:TU94_03795 or stha:NCTC11429_04993

8. S-adenosyl-L-methione:demethylmenaquinol methyltransferase, EC 2.1.1.163
   Demethylmenaquinol + S-Adenosyl-L-methionine ⇌ S-Adenosyl-homocysteine + H+ + Menaquinol  (cytosol)
   Genes: scw:TU94_03795 or stha:NCTC11429_04993

9. Nadh:Menaquinone Oxidoreductase, EC 1.6.5.2
   mql7 + NADH + H+ ⇌ Menaquinol + NAD  (cytosol)
   Genes: ssk:SSUD12_1578 or pbv:AR543_02045

10. rxn04673, EC 2.5.1.-
   1-4-Dihydroxy-2-naphthoate + Phytyl diphosphate → Demethylphylloquinone + CO2 + PPi + 2 H+  (cytosol)
   Genes: ssui:T15_1814

11. rxn04674, EC 2.1.1.163
   S-Adenosyl-L-methionine + Demethylphylloquinone → Vitamin K1 + S-Adenosyl-homocysteine + H+  (cytosol)
   Genes: scw:TU94_03795 or stha:NCTC11429_04993

12. rxn03397_c, EC 2.1.1.201
   2-Octaprenyl-6-methoxy-1,4-benzoquinone + S-Adenosyl-L-methionine → 2-Octaprenyl-3-methyl-6-methoxy-1,4-benzoquinone + S-Adenosyl-homocysteine + H+  (cytosol)
   Genes: scw:TU94_03795 or stha:NCTC11429_04993

13. chorismate pyruvate-lyase (4-hydroxybenzoate-forming), EC 4.1.3.40
   4-Hydroxybenzoate + Pyruvate → Chorismate  (cytosol)

Genes: ssq:SSUD9_0970, tna:CTN_1319, mdv:C5Q96_00430, azo:azo2673, oat:OAN307_c45120, ssui:T15_1814, ssk:SSUD12_1578, pbv:AR543_02045, scw:TU94_03795, stha:NCTC11429_04993

Subsystem: Ubiquinone and other terpenoid-quinone biosynthesis